One subsystem of Path2Models BMID000000142834, a genome-scale metabolic model of Sulfolobus solfataricus (strain 98/2): 3 reactions and 3 genes.
The model assigns no subsystems; reactions are grouped by the KEGG pathway of their KEGG reaction, so a group may be only a fragment of its pathway. Arrows are two-way because the pipeline did not curate directions.

1. 5,10-Methylenetetrahydrofolate:glycine hydroxymethyltransferase, EC 2.1.2.1
   (6R)-5,10-methylenetetrahydrofolate + H2O + glycine <-> L-serine + (6S)-5,6,7,8-tetrahydrofolate  (intracellular)
   Genes: Ssol_1611 or Ssol_1900
   KEGG R00945

2. (5-Glutamyl)-peptide:amino-acid 5-glutamyltransferase, EC 2.3.2.2
   H2O + gamma-Glutamyl-beta-cyanoalanine <-> H(+) + 3-cyano-L-alaninate + L-glutamate  (intracellular)
   Genes: Ssol_0955
   KEGG R03970

3. gamma-Glutamyl-beta-aminopropiononitrile amidohydrolase, EC 2.3.2.2
   H2O + gamma-glutamyl-beta-aminopropiononitrile <-> β-aminopropionitrile + L-glutamate  (intracellular)
   Genes: Ssol_0955
   KEGG R03971

Subsystem: Cyanoamino acid metabolism